One subsystem of iYL1228 strain model iKP_HM1190, a genome-scale metabolic model of Klebsiella pneumoniae strain iKP_HM1190: 128 reactions and 47 genes.

1. 3-oxoacyl-[acyl-carrier-protein] reductase (n-C4:0), EC 1.1.1.100
   Acetoacetyl-ACP + H+ + NADPH <-> (3R)-3-Hydroxyacyl-[acyl-carrier protein] + NADP+  (cytosol)
   Genes: KPHM_04358

2. 3-hydroxyacyl-[acyl-carrier-protein] dehydratase (n-C4:0), EC 4.2.1.58
   (3R)-3-Hydroxyacyl-[acyl-carrier protein] -> But-2-enoyl-[acyl-carrier protein] + H2O  (cytosol)
   Genes: KPHM_00380 or KPHM_02508

3. Enoyl-[acyl-carrier-protein] reductase (NADH) (n-C4:0), EC 2.3.1.-
   But-2-enoyl-[acyl-carrier protein] + H+ + NADH -> Butyryl-ACP (n-C4:0ACP) + NAD+  (cytosol)
   Genes: KPHM_02265

4. 3-oxoacyl-[acyl-carrier-protein] synthase (n-C6:0), EC 2.3.1.86
   Butyryl-ACP (n-C4:0ACP) + H+ + Malonyl-[acyl-carrier protein] -> 3-Oxohexanoyl-[acyl-carrier protein] + Acyl carrier protein + CO2  (cytosol)
   Genes: KPHM_01256 or KPHM_04360

5. 3-oxoacyl-[acyl-carrier-protein] reductase (n-C6:0), EC 1.1.1.100, 2.3.1.-, 2.3.1.85
   3-Oxohexanoyl-[acyl-carrier protein] + H+ + NADPH <-> (R)-3-Hydroxyhexanoyl-[acyl-carrier protein] + NADP+  (cytosol)
   Genes: KPHM_04358

6. 3-hydroxyacyl-[acyl-carrier-protein] dehydratase (n-C6:0), EC 2.3.1.-, 2.3.1.85, 2.3.1.86
   (R)-3-Hydroxyhexanoyl-[acyl-carrier protein] -> H2O + Trans-Hex-2-enoyl-[acyl-carrier protein]  (cytosol)
   Genes: KPHM_02508 or KPHM_00380

7. Enoyl-[acyl-carrier-protein] reductase (NADH) (n-C6:0), EC 2.3.1.-
   H+ + NADH + Trans-Hex-2-enoyl-[acyl-carrier protein] -> Hexanoyl-ACP (n-C6:0ACP) + NAD+  (cytosol)
   Genes: KPHM_02265

8. 3-oxoacyl-[acyl-carrier-protein] synthase (n-C8:0), EC 2.3.1.86
   H+ + Hexanoyl-ACP (n-C6:0ACP) + Malonyl-[acyl-carrier protein] -> 3-Oxooctanoyl-[acyl-carrier protein] + Acyl carrier protein + CO2  (cytosol)
   Genes: KPHM_01256 or KPHM_04360

9. 3-oxoacyl-[acyl-carrier-protein] reductase (n-C8:0), EC 1.1.1.100, 2.3.1.-, 2.3.1.85
   3-Oxooctanoyl-[acyl-carrier protein] + H+ + NADPH <-> (R)-3-Hydroxyoctanoyl-[acyl-carrier protein] + NADP+  (cytosol)
   Genes: KPHM_04358

10. 3-hydroxyacyl-[acyl-carrier-protein] dehydratase (n-C8:0), EC 2.3.1.-, 2.3.1.85, 2.3.1.86
   (R)-3-Hydroxyoctanoyl-[acyl-carrier protein] -> H2O + Trans-Oct-2-enoyl-[acyl-carrier protein]  (cytosol)
   Genes: KPHM_00380 or KPHM_02508

11. Enoyl-[acyl-carrier-protein] reductase (NADH) (n-C8:0), EC 2.3.1.-
   H+ + NADH + Trans-Oct-2-enoyl-[acyl-carrier protein] -> NAD+ + Octanoyl-ACP (n-C8:0ACP)  (cytosol)
   Genes: KPHM_02265

12. 3-oxoacyl-[acyl-carrier-protein] synthase (n-C10:0), EC 2.3.1.86
   H+ + Malonyl-[acyl-carrier protein] + Octanoyl-ACP (n-C8:0ACP) -> 3-Oxodecanoyl-[acyl-carrier protein] + Acyl carrier protein + CO2  (cytosol)
   Genes: KPHM_04360 or KPHM_01256

13. 3-oxoacyl-[acyl-carrier-protein] reductase (n-C10:0), EC 1.1.1.100, 2.3.1.-, 2.3.1.85
   3-Oxodecanoyl-[acyl-carrier protein] + H+ + NADPH <-> (R)-3-Hydroxydecanoyl-[acyl-carrier protein] + NADP+  (cytosol)
   Genes: KPHM_04358

14. 3-hydroxyacyl-[acyl-carrier-protein] dehydratase (n-C10:0), EC 2.3.1.-, 2.3.1.85, 2.3.1.86
   (R)-3-Hydroxydecanoyl-[acyl-carrier protein] -> H2O + Trans-Dec-2-enoyl-[acyl-carrier protein]  (cytosol)
   Genes: KPHM_00380 or KPHM_02508

15. Enoyl-[acyl-carrier-protein] reductase (NADH) (n-C10:0), EC 2.3.1.-
   H+ + NADH + Trans-Dec-2-enoyl-[acyl-carrier protein] -> Decanoyl-ACP (n-C10:0ACP) + NAD+  (cytosol)
   Genes: KPHM_02265

16. 3-oxoacyl-[acyl-carrier-protein] synthase (n-C12:0), EC 2.3.1.86
   Decanoyl-ACP (n-C10:0ACP) + H+ + Malonyl-[acyl-carrier protein] -> 3-Oxododecanoyl-[acyl-carrier protein] + Acyl carrier protein + CO2  (cytosol)
   Genes: KPHM_01256 or KPHM_04360

17. 3-oxoacyl-[acyl-carrier-protein] reductase (n-C12:0), EC 1.1.1.100, 2.3.1.-, 2.3.1.85
   3-Oxododecanoyl-[acyl-carrier protein] + H+ + NADPH <-> (R)-3-Hydroxydodecanoyl-[acyl-carrier protein] + NADP+  (cytosol)
   Genes: KPHM_04358

18. 3-hydroxyacyl-[acyl-carrier-protein] dehydratase (n-C12:0), EC 2.3.1.-, 2.3.1.85, 2.3.1.86
   (R)-3-Hydroxydodecanoyl-[acyl-carrier protein] -> H2O + Trans-Dodec-2-enoyl-[acyl-carrier protein]  (cytosol)
   Genes: KPHM_00380 or KPHM_02508

19. Enoyl-[acyl-carrier-protein] reductase (NADH) (n-C12:0), EC 2.3.1.-
   H+ + NADH + Trans-Dodec-2-enoyl-[acyl-carrier protein] -> Dodecanoyl-ACP (n-C12:0ACP) + NAD+  (cytosol)
   Genes: KPHM_02265

20. 3-oxoacyl-[acyl-carrier-protein] synthase (n-C14:0), EC 2.3.1.86
   Dodecanoyl-ACP (n-C12:0ACP) + H+ + Malonyl-[acyl-carrier protein] -> 3-Oxotetradecanoyl-[acyl-carrier protein] + Acyl carrier protein + CO2  (cytosol)
   Genes: KPHM_04360 or KPHM_01256

21. 3-oxoacyl-[acyl-carrier-protein] reductase (n-C14:0), EC 1.1.1.100, 2.3.1.-, 2.3.1.85
   3-Oxotetradecanoyl-[acyl-carrier protein] + H+ + NADPH <-> (R)-3-Hydroxytetradecanoyl-[acyl-carrier protein] + NADP+  (cytosol)
   Genes: KPHM_04358

22. 3-hydroxyacyl-[acyl-carrier-protein] dehydratase (n-C14:0), EC 2.3.1.-, 2.3.1.85, 2.3.1.86
   (R)-3-Hydroxytetradecanoyl-[acyl-carrier protein] -> H2O + Trans-Tetradec-2-enoyl-[acyl-carrier protein]  (cytosol)
   Genes: KPHM_00380 or KPHM_02508

23. Enoyl-[acyl-carrier-protein] reductase (NADH) (n-C14:0), EC 2.3.1.-
   H+ + NADH + Trans-Tetradec-2-enoyl-[acyl-carrier protein] -> Myristoyl-ACP (n-C14:0ACP) + NAD+  (cytosol)
   Genes: KPHM_02265

24. 3-oxoacyl-[acyl-carrier-protein] synthase (n-C16:0), EC 2.3.1.86
   H+ + Malonyl-[acyl-carrier protein] + Myristoyl-ACP (n-C14:0ACP) -> 3-Oxohexadecanoyl-[acyl-carrier protein] + Acyl carrier protein + CO2  (cytosol)
   Genes: KPHM_01256 or KPHM_04360

25. 3-oxoacyl-[acyl-carrier-protein] reductase (n-C16:0), EC 1.1.1.100, 2.3.1.-, 2.3.1.85
   3-Oxohexadecanoyl-[acyl-carrier protein] + H+ + NADPH <-> R-3-hydroxypalmitoyl-[acyl-carrier protein] + NADP+  (cytosol)
   Genes: KPHM_04358

26. 3-hydroxyacyl-[acyl-carrier-protein] dehydratase (n-C16:0), EC 2.3.1.-, 2.3.1.85, 2.3.1.86
   R-3-hydroxypalmitoyl-[acyl-carrier protein] -> H2O + Trans-Hexadec-2-enoyl-[acyl-carrier protein]  (cytosol)
   Genes: KPHM_02508 or KPHM_00380

27. Enoyl-[acyl-carrier-protein] reductase (NADH) (n-C16:0), EC 1.3.1.9
   H+ + NADH + Trans-Hexadec-2-enoyl-[acyl-carrier protein] -> NAD+ + Palmitoyl-ACP (n-C16:0ACP)  (cytosol)
   Genes: KPHM_02265

28. 3-oxoacyl-[acyl-carrier-protein] synthase (n-C18:0), EC 2.3.1.41
   H+ + Malonyl-[acyl-carrier protein] + Palmitoyl-ACP (n-C16:0ACP) -> 3-Oxooctadecanoyl-[acyl-carrier protein] + Acyl carrier protein + CO2  (cytosol)
   Genes: KPHM_01256 or KPHM_04360

29. 3-oxoacyl-[acyl-carrier-protein] reductase (n-C18:0), EC 1.1.1.100
   3-Oxooctadecanoyl-[acyl-carrier protein] + H+ + NADPH <-> (R)-3-Hydroxyoctadecanoyl-[acyl-carrier protein] + NADP+  (cytosol)
   Genes: KPHM_04358

30. 3-hydroxyacyl-[acyl-carrier-protein] dehydratase (n-C18:0), EC 2.3.1.-, 4.2.1.-, 4.2.1.61
   (R)-3-Hydroxyoctadecanoyl-[acyl-carrier protein] -> H2O + Trans-octadec-2-enoyl-[acyl-carrier protein]  (cytosol)
   Genes: KPHM_02508 or KPHM_00380

31. Enoyl-[acyl-carrier-protein] reductase (NADH) (n-C18:0), EC 1.3.1.9
   H+ + NADH + Trans-octadec-2-enoyl-[acyl-carrier protein] -> NAD+ + Octadecanoyl-ACP (n-C18:0ACP)  (cytosol)
   Genes: KPHM_02265

32. Enoyl-[acyl-carrier-protein] reductase (NADPH) (n-C18:0), EC 1.3.1.10
   H+ + NADPH + Trans-octadec-2-enoyl-[acyl-carrier protein] -> NADP+ + Octadecanoyl-ACP (n-C18:0ACP)  (cytosol)
   Genes: KPHM_02265

33. Acyl-[acyl-carrier-protein] synthetase (n-C14:0), EC 6.2.1.20
   Acyl carrier protein + ATP C10H12N5O13P3 + Tetradecanoate (n-C14:0) -> AMP C10H12N5O7P + Myristoyl-ACP (n-C14:0ACP) + Diphosphate  (cytosol)
   Genes: KPHM_04359 and KPHM_02654

34. Fatty-acyl-ACP hydrolase, EC 3.1.2.14
   H2O + Myristoyl-ACP (n-C14:0ACP) -> Acyl carrier protein + H+ + Tetradecanoate (n-C14:0)  (cytosol)
   Genes: KPHM_01425

35. Acyl-[acyl-carrier-protein] synthetase  (n-C14:1), EC 6.2.1.20
   Acyl carrier protein + ATP C10H12N5O13P3 + Tetradecenoate (n-C14:1) -> AMP C10H12N5O7P + Diphosphate + Cis-tetradec-7-enoyl-[acyl-carrier protein] (n-C14:1)  (cytosol)
   Genes: KPHM_04359 and KPHM_02654

36. 3-oxoacyl-[acyl-carrier-protein] synthase (n-C16:1), EC 2.3.1.41
   H+ + Malonyl-[acyl-carrier protein] + Cis-tetradec-7-enoyl-[acyl-carrier protein] (n-C14:1) -> 3-oxo-cis-palm-9-eoyl-[acyl-carrier protein] + Acyl carrier protein + CO2  (cytosol)
   Genes: KPHM_01256

37. 3-oxoacyl-[acyl-carrier-protein] reductase (n-C16:1), EC 1.1.1.100
   3-oxo-cis-palm-9-eoyl-[acyl-carrier protein] + H+ + NADPH -> (R)-3-hydroxy-cis-palm-9-eoyl-[acyl-carrier protein] + NADP+  (cytosol)
   Genes: KPHM_04358

38. 3-hydroxyacyl-[acyl-carrier-protein] dehydratase (n-C16:1), EC 4.2.1.61
   (R)-3-hydroxy-cis-palm-9-eoyl-[acyl-carrier protein] -> H2O + Trans-3-cis-9-palmitoleoyl-[acyl-carrier protein]  (cytosol)
   Genes: KPHM_00380 or KPHM_02508

39. Enoyl-[acyl-carrier-protein] reductase (NADH) (n-C16:1), EC 1.3.1.9
   H+ + NADH + Trans-3-cis-9-palmitoleoyl-[acyl-carrier protein] -> Cis-hexadec-9-enoyl-[acyl-carrier protein] (n-C16:1) + NAD+  (cytosol)
   Genes: KPHM_02265

40. 3-oxoacyl-[acyl-carrier-protein] synthase (n-C18:1), EC 2.3.1.179
   H+ + Cis-hexadec-9-enoyl-[acyl-carrier protein] (n-C16:1) + Malonyl-[acyl-carrier protein] -> 3-oxo-cis-vacc-11-enoyl-[acyl-carrier protein] + Acyl carrier protein + CO2  (cytosol)
   Genes: KPHM_04360

41. 3-oxoacyl-[acyl-carrier-protein] reductase (n-C18:1), EC 1.1.1.100
   3-oxo-cis-vacc-11-enoyl-[acyl-carrier protein] + H+ + NADPH -> (R)-3-hydroxy-cis-vacc-11-enoyl-[acyl-carrier protein] + NADP+  (cytosol)
   Genes: KPHM_04358

42. 3-hydroxyacyl-[acyl-carrier-protein] dehydratase (n-C18:1), EC 4.2.1.61
   (R)-3-hydroxy-cis-vacc-11-enoyl-[acyl-carrier protein] -> H2O + Trans-3-cis-11-vacceoyl-[acyl-carrier protein]  (cytosol)
   Genes: KPHM_00380 or KPHM_02508

43. Enoyl-[acyl-carrier-protein] reductase (NADH) (n-C18:1), EC 1.3.1.9
   H+ + NADH + Trans-3-cis-11-vacceoyl-[acyl-carrier protein] -> NAD+ + Cis-octadec-11-enoyl-[acyl-carrier protein] (n-C18:1)  (cytosol)
   Genes: KPHM_02265

44. Enoyl-[acyl-carrier-protein] reductase (NADPH) (n-C18:1), EC 1.3.1.10
   H+ + NADPH + Trans-3-cis-11-vacceoyl-[acyl-carrier protein] -> NADP+ + Cis-octadec-11-enoyl-[acyl-carrier protein] (n-C18:1)  (cytosol)
   Genes: KPHM_02265

45. Acyl-[acyl-carrier-protein] synthetase  (n-C16:0), EC 6.2.1.20
   Acyl carrier protein + ATP C10H12N5O13P3 + Hexadecanoate (n-C16:0) -> AMP C10H12N5O7P + Palmitoyl-ACP (n-C16:0ACP) + Diphosphate  (cytosol)
   Genes: KPHM_04359 and KPHM_02654

46. Fatty-acyl-ACP hydrolase, EC 3.1.2.14
   H2O + Palmitoyl-ACP (n-C16:0ACP) -> Acyl carrier protein + H+ + Hexadecanoate (n-C16:0)  (cytosol)
   Genes: KPHM_01425

47. Acyl-[acyl-carrier-protein] synthetase  (n-C16:1)
   Acyl carrier protein + ATP C10H12N5O13P3 + Hexadecenoate (n-C16:1) -> AMP C10H12N5O7P + Cis-hexadec-9-enoyl-[acyl-carrier protein] (n-C16:1) + Diphosphate  (cytosol)
   Genes: KPHM_04359 and KPHM_02654

48. Fatty-acyl-ACP hydrolase, EC 3.1.2.14
   H2O + Cis-hexadec-9-enoyl-[acyl-carrier protein] (n-C16:1) -> Acyl carrier protein + H+ + Hexadecenoate (n-C16:1)  (cytosol)
   Genes: KPHM_01425

49. Acyl-[acyl-carrier-protein] synthetase  (n-C18:1)
   Acyl carrier protein + ATP C10H12N5O13P3 + Octadecenoate (n-C18:1) -> AMP C10H12N5O7P + Cis-octadec-11-enoyl-[acyl-carrier protein] (n-C18:1) + Diphosphate  (cytosol)
   Genes: KPHM_04359 and KPHM_02654

50. Acyl-[acyl-carrier-protein] synthetase  (n-C18:0), EC 6.2.1.20
   Acyl carrier protein + ATP C10H12N5O13P3 + Octadecanoate (n-C18:0) -> AMP C10H12N5O7P + Octadecanoyl-ACP (n-C18:0ACP) + Diphosphate  (cytosol)
   Genes: KPHM_04359 and KPHM_02654

51. Acyl-[acyl-carrier-protein] synthetase  (n-C12:0), EC 6.2.1.
   Acyl carrier protein + ATP C10H12N5O13P3 + Dodecanoate (n-C12:0) -> AMP C10H12N5O7P + Dodecanoyl-ACP (n-C12:0ACP) + Diphosphate  (cytosol)
   Genes: KPHM_04359 and KPHM_02654

52. Fatty-acyl-ACP hydrolase, EC 3.1.2.21
   Dodecanoyl-ACP (n-C12:0ACP) + H2O -> Acyl carrier protein + Dodecanoate (n-C12:0) + H+  (cytosol)
   Genes: KPHM_01425

53. Acyl-[acyl-carrier-protein] synthetase  (n-C10:0), EC 6.2.1.20
   Acyl carrier protein + ATP C10H12N5O13P3 + Decanoate (n-C10:0) -> AMP C10H12N5O7P + Decanoyl-ACP (n-C10:0ACP) + Diphosphate  (cytosol)
   Genes: KPHM_04359 and KPHM_02654

54. Fatty-acyl-ACP hydrolase, EC 3.1.2.21
   Decanoyl-ACP (n-C10:0ACP) + H2O -> Acyl carrier protein + Decanoate (n-C10:0) + H+  (cytosol)
   Genes: KPHM_01425

55. Acyl-[acyl-carrier-protein] synthetase  (n-C8:0), EC 6.2.1.
   Acyl carrier protein + ATP C10H12N5O13P3 + Octanoate (n-C8:0) -> AMP C10H12N5O7P + Octanoyl-ACP (n-C8:0ACP) + Diphosphate  (cytosol)
   Genes: KPHM_04359 and KPHM_02654

56. Fatty-acyl-ACP hydrolase, EC 3.1.2.21
   H2O + Octanoyl-ACP (n-C8:0ACP) -> Acyl carrier protein + H+ + Octanoate (n-C8:0)  (cytosol)
   Genes: KPHM_01425

57. Enoyl-[acyl-carrier-protein] reductase (NADPH) (n-C16:1), EC 1.3.1.10
   H+ + NADPH + Trans-3-cis-9-palmitoleoyl-[acyl-carrier protein] -> Cis-hexadec-9-enoyl-[acyl-carrier protein] (n-C16:1) + NADP+  (cytosol)
   Genes: KPHM_02265

58. Fatty-acyl-ACP hydrolase, EC 3.1.2.14
   H2O + Cis-tetradec-7-enoyl-[acyl-carrier protein] (n-C14:1) -> Acyl carrier protein + H+ + Tetradecenoate (n-C14:1)  (cytosol)
   Genes: KPHM_01425

59. Enoyl-[acyl-carrier-protein] reductase (NADPH) (n-C16:0), EC 1.3.1.10
   H+ + NADPH + Trans-Hexadec-2-enoyl-[acyl-carrier protein] -> NADP+ + Palmitoyl-ACP (n-C16:0ACP)  (cytosol)
   Genes: KPHM_02265

60. Enoyl-[acyl-carrier-protein] reductase (NADPH) (n-C14:0), EC 2.3.1.86
   H+ + NADPH + Trans-Tetradec-2-enoyl-[acyl-carrier protein] -> Myristoyl-ACP (n-C14:0ACP) + NADP+  (cytosol)
   Genes: KPHM_02265

61. Enoyl-[acyl-carrier-protein] reductase (NADPH) (n-C12:0), EC 2.3.1.86
   H+ + NADPH + Trans-Dodec-2-enoyl-[acyl-carrier protein] -> Dodecanoyl-ACP (n-C12:0ACP) + NADP+  (cytosol)
   Genes: KPHM_02265

62. Enoyl-[acyl-carrier-protein] reductase (NADPH) (n-C10:0), EC 2.3.1.86
   H+ + NADPH + Trans-Dec-2-enoyl-[acyl-carrier protein] -> Decanoyl-ACP (n-C10:0ACP) + NADP+  (cytosol)
   Genes: KPHM_02265

63. Trans-2-decenoyl-ACP isomerase
   Trans-Dec-2-enoyl-[acyl-carrier protein] <-> Cis-dec-3-enoyl-[acyl-carrier protein] (n-C10:1)  (cytosol)
   Genes: KPHM_02508

64. 3-oxoacyl-[acyl-carrier-protein] synthase (n-C12:1), EC 2.3.1.41
   Cis-dec-3-enoyl-[acyl-carrier protein] (n-C10:1) + H+ + Malonyl-[acyl-carrier protein] -> 3-oxo-cis-dodec-5-enoyl-[acyl-carrier protein] + Acyl carrier protein + CO2  (cytosol)
   Genes: KPHM_01256

65. 3-oxoacyl-[acyl-carrier-protein] reductase (n-C12:1), EC 1.1.1.100
   3-oxo-cis-dodec-5-enoyl-[acyl-carrier protein] + H+ + NADPH -> (R)-3-hydroxy-cis-dodec-5-enoyl-[acyl-carrier protein] + NADP+  (cytosol)
   Genes: KPHM_04358

66. 3-hydroxyacyl-[acyl-carrier-protein] dehydratase (n-C12:1), EC 4.2.1.61
   (R)-3-hydroxy-cis-dodec-5-enoyl-[acyl-carrier protein] -> H2O + Trans-3-cis-5-dodecenoyl-[acyl-carrier protein]  (cytosol)
   Genes: KPHM_00380 or KPHM_02508

67. Enoyl-[acyl-carrier-protein] reductase (NADH) (n-C12:1), EC 1.3.1.9
   H+ + NADH + Trans-3-cis-5-dodecenoyl-[acyl-carrier protein] -> Cis-dodec-5-enoyl-[acyl-carrier protein] (n-C12:1) + NAD+  (cytosol)
   Genes: KPHM_02265

68. 3-oxoacyl-[acyl-carrier-protein] synthase (n-C14:1), EC 2.3.1.41
   Cis-dodec-5-enoyl-[acyl-carrier protein] (n-C12:1) + H+ + Malonyl-[acyl-carrier protein] -> 3-oxo-cis-myristol-7-eoyl-[acyl-carrier protein] + Acyl carrier protein + CO2  (cytosol)
   Genes: KPHM_01256

69. 3-oxoacyl-[acyl-carrier-protein] reductase (n-C14:1), EC 1.1.1.100
   3-oxo-cis-myristol-7-eoyl-[acyl-carrier protein] + H+ + NADPH -> (R)-3-hydroxy-cis-myristol-7-eoyl-[acyl-carrier protein] + NADP+  (cytosol)
   Genes: KPHM_04358

70. 3-hydroxyacyl-[acyl-carrier-protein] dehydratase (n-C14:1), EC 4.2.1.61
   (R)-3-hydroxy-cis-myristol-7-eoyl-[acyl-carrier protein] -> H2O + Trans-3-cis-7-myristoleoyl-[acyl-carrier protein]  (cytosol)
   Genes: KPHM_02508 or KPHM_00380

71. Enoyl-[acyl-carrier-protein] reductase (NADH) (n-C14:1), EC 1.3.1.9
   H+ + NADH + Trans-3-cis-7-myristoleoyl-[acyl-carrier protein] -> NAD+ + Cis-tetradec-7-enoyl-[acyl-carrier protein] (n-C14:1)  (cytosol)
   Genes: KPHM_02265

72. Enoyl-[acyl-carrier-protein] reductase (NADPH) (n-C14:1), EC 1.3.1.10
   H+ + NADPH + Trans-3-cis-7-myristoleoyl-[acyl-carrier protein] -> NADP+ + Cis-tetradec-7-enoyl-[acyl-carrier protein] (n-C14:1)  (cytosol)
   Genes: KPHM_02265

73. Enoyl-[acyl-carrier-protein] reductase (NADPH) (n-C12:1), EC 1.3.1.10
   H+ + NADPH + Trans-3-cis-5-dodecenoyl-[acyl-carrier protein] -> Cis-dodec-5-enoyl-[acyl-carrier protein] (n-C12:1) + NADP+  (cytosol)
   Genes: KPHM_02265

74. Enoyl-[acyl-carrier-protein] reductase (NADPH) (n-C8:0), EC 2.3.1.86
   H+ + NADPH + Trans-Oct-2-enoyl-[acyl-carrier protein] -> NADP+ + Octanoyl-ACP (n-C8:0ACP)  (cytosol)
   Genes: KPHM_02265

75. Enoyl-[acyl-carrier-protein] reductase (NADPH) (n-C6:0), EC 2.3.1.86
   H+ + NADPH + Trans-Hex-2-enoyl-[acyl-carrier protein] -> Hexanoyl-ACP (n-C6:0ACP) + NADP+  (cytosol)
   Genes: KPHM_02265

76. Enoyl-[acyl-carrier-protein] reductase (NADPH) (n-C4:0), EC 2.3.1.86
   But-2-enoyl-[acyl-carrier protein] + H+ + NADPH -> Butyryl-ACP (n-C4:0ACP) + NADP+  (cytosol)
   Genes: KPHM_02265

77. D-alanine-D-alanine ligase (reversible), EC 6.3.2.4
   2 D-Alanine + ATP C10H12N5O13P3 <-> ADP C10H12N5O10P2 + D-Alanyl-D-alanine + H+ + Phosphate  (cytosol)
   Genes: KPHM_00478 or KPHM_01392

78. UDP-N-acetylmuramoyl-L-alanyl-D-glutamyl-meso-2,6-diaminopimeloyl-D-alanyl-D-alanine synthetase, EC 6.3.2.10
   D-Alanyl-D-alanine + ATP C10H12N5O13P3 + UDP-N-acetylmuramoyl-L-alanyl-D-gamma-glutamyl-meso-2,6-diaminopimelate -> ADP C10H12N5O10P2 + H+ + Phosphate + UDP-N-acetylmuramoyl-L-alanyl-D-glutamyl-meso-2,6-diaminopimeloyl-D-alanyl-D-alanine  (cytosol)
   Genes: KPHM_00484

79. Phospho-N-acetylmuramoyl-pentapeptide-transferase (meso-2,6-diaminopimelate), EC 2.7.8.13
   Undecaprenyl phosphate + UDP-N-acetylmuramoyl-L-alanyl-D-glutamyl-meso-2,6-diaminopimeloyl-D-alanyl-D-alanine -> Undecaprenyl-diphospho-N-acetylmuramoyl-L-alanyl-D-glutamyl-meso-2,6-diaminopimeloyl-D-alanyl-D-alanine + UMP C9H11N2O9P  (cytosol)
   Genes: KPHM_00483

80. UDP-N-acetylglucosamine-N-acetylmuramyl-(pentapeptide)pyrophosphoryl-undecaprenol N-acetylglucosamine transferase, EC 2.4.1.227
   UDP-N-acetyl-D-glucosamine + Undecaprenyl-diphospho-N-acetylmuramoyl-L-alanyl-D-glutamyl-meso-2,6-diaminopimeloyl-D-alanyl-D-alanine -> H+ + Undecaprenyl-diphospho-N-acetylmuramoyl-(N-acetylglucosamine)-L-ala-D-glu-meso-2,6-diaminopimeloyl-D-ala-D-ala + UDP C9H11N2O12P2  (cytosol)
   Genes: KPHM_00480

81. Ethanolamine ammonia-lyase, EC 4.3.1.7
   Ethanolamine -> Acetaldehyde + Ammonium  (cytosol)
   Genes: KPHM_01819 and KPHM_01820

82. Fatty-acid-CoA ligase (decanoate transport via vectoral Co-A coupling)
   ATP C10H12N5O13P3 [cytosol] + CoA [cytosol] + Decanoate (n-C10:0) [periplasm] + H+ [periplasm] -> AMP C10H12N5O7P [cytosol] + Decanoyl-CoA (n-C10:0CoA) [cytosol] + H+ [cytosol] + Diphosphate [cytosol]
   Genes: KPHM_02883

83. Fatty-acid-CoA thioesterase (decanoate), EC 3.1.2.2
   Decanoyl-CoA (n-C10:0CoA) + H2O -> CoA + Decanoate (n-C10:0) + H+  (cytosol)
   Genes: KPHM_01485

84. Fatty-acid-CoA ligase (dodecanoate transport via vectoral Co-A coupling)
   ATP C10H12N5O13P3 [cytosol] + CoA [cytosol] + Dodecanoate (n-C12:0) [periplasm] + H+ [periplasm] -> AMP C10H12N5O7P [cytosol] + Dodecanoyl-CoA (n-C12:0CoA) [cytosol] + H+ [cytosol] + Diphosphate [cytosol]
   Genes: KPHM_02883

85. Fatty-acid-CoA thioesterase (dodecanoate), EC 3.1.2.2
   Dodecanoyl-CoA (n-C12:0CoA) + H2O -> CoA + Dodecanoate (n-C12:0) + H+  (cytosol)
   Genes: KPHM_01485

86. Fatty-acid-CoA ligase (tetradecanoate transport via vectoral Co-A coupling)
   ATP C10H12N5O13P3 [cytosol] + CoA [cytosol] + H+ [periplasm] + Tetradecanoate (n-C14:0) [periplasm] -> AMP C10H12N5O7P [cytosol] + H+ [cytosol] + Diphosphate [cytosol] + Tetradecanoyl-CoA (n-C14:0CoA) [cytosol]
   Genes: KPHM_02883

87. Fatty-acid-CoA thioesterase (tetradecanoate), EC 3.1.2.2
   H2O + Tetradecanoyl-CoA (n-C14:0CoA) -> CoA + H+ + Tetradecanoate (n-C14:0)  (cytosol)
   Genes: KPHM_01485

88. Fatty-acid-CoA ligase (tetradecenoate transport via vectoral Co-A coupling)
   ATP C10H12N5O13P3 [cytosol] + CoA [cytosol] + H+ [periplasm] + Tetradecenoate (n-C14:1) [periplasm] -> AMP C10H12N5O7P [cytosol] + H+ [cytosol] + Diphosphate [cytosol] + Tetradecenoyl-CoA (n-C14:1CoA) [cytosol]
   Genes: KPHM_02883

89. Fatty-acid-CoA thioesterase (tetradecenoate)
   H2O + Tetradecenoyl-CoA (n-C14:1CoA) -> CoA + H+ + Tetradecenoate (n-C14:1)  (cytosol)
   Genes: KPHM_01485

90. Fatty-acid-CoA ligase (hexadecanoate transport via vectoral Co-A coupling)
   ATP C10H12N5O13P3 [cytosol] + CoA [cytosol] + H+ [periplasm] + Hexadecanoate (n-C16:0) [periplasm] -> AMP C10H12N5O7P [cytosol] + H+ [cytosol] + Palmitoyl-CoA (n-C16:0CoA) [cytosol] + Diphosphate [cytosol]
   Genes: KPHM_02883

91. Fatty-acid-CoA thioesterase (hexadecanoate), EC 3.1.2.2, 3.1.2.22
   H2O + Palmitoyl-CoA (n-C16:0CoA) -> CoA + H+ + Hexadecanoate (n-C16:0)  (cytosol)
   Genes: KPHM_01485

92. Fatty-acid-CoA ligase (hexadecenoate transport via vectoral Co-A coupling)
   ATP C10H12N5O13P3 [cytosol] + CoA [cytosol] + H+ [periplasm] + Hexadecenoate (n-C16:1) [periplasm] -> AMP C10H12N5O7P [cytosol] + H+ [cytosol] + Hexadecenoyl-CoA (n-C16:1CoA) [cytosol] + Diphosphate [cytosol]
   Genes: KPHM_02883

93. Fatty-acid-CoA thioesterase (hexadecenoate)
   H2O + Hexadecenoyl-CoA (n-C16:1CoA) -> CoA + H+ + Hexadecenoate (n-C16:1)  (cytosol)
   Genes: KPHM_01485

94. Fatty-acid-CoA ligase (octadecanoate transport via vectoral Co-A coupling)
   ATP C10H12N5O13P3 [cytosol] + CoA [cytosol] + H+ [periplasm] + Octadecanoate (n-C18:0) [periplasm] -> AMP C10H12N5O7P [cytosol] + H+ [cytosol] + Diphosphate [cytosol] + Stearoyl-CoA (n-C18:0CoA) [cytosol]
   Genes: KPHM_02883

95. Fatty-acid-CoA thioesterase (octadecanoate), EC 3.1.2.2
   H2O + Stearoyl-CoA (n-C18:0CoA) -> CoA + H+ + Octadecanoate (n-C18:0)  (cytosol)
   Genes: KPHM_01485

96. Fatty-acid-CoA ligase (octadecenoate transport via vectoral Co-A coupling)
   ATP C10H12N5O13P3 [cytosol] + CoA [cytosol] + H+ [periplasm] + Octadecenoate (n-C18:1) [periplasm] -> AMP C10H12N5O7P [cytosol] + H+ [cytosol] + Octadecenoyl-CoA (n-C18:1CoA) [cytosol] + Diphosphate [cytosol]
   Genes: KPHM_02883

97. Fatty-acid-CoA thioesterase (octadecenoate)
   H2O + Octadecenoyl-CoA (n-C18:1CoA) -> CoA + H+ + Octadecenoate (n-C18:1)  (cytosol)
   Genes: KPHM_01485

98. Fatty-acid-CoA ligase (hexanoate transport via vectoral Co-A coupling)
   ATP C10H12N5O13P3 [cytosol] + CoA [cytosol] + H+ [periplasm] + Hexanoate (n-C6:0) [periplasm] -> AMP C10H12N5O7P [cytosol] + H+ [cytosol] + Hexanoyl-CoA (n-C6:0CoA) [cytosol] + Diphosphate [cytosol]
   Genes: KPHM_02883

99. Fatty-acid-CoA thioesterase (hexanoate)
   H2O + Hexanoyl-CoA (n-C6:0CoA) -> CoA + H+ + Hexanoate (n-C6:0)  (cytosol)
   Genes: KPHM_01485

100. Fatty-acid-CoA ligase (octanoate transport via vectoral Co-A coupling)
   ATP C10H12N5O13P3 [cytosol] + CoA [cytosol] + H+ [periplasm] + Octanoate (n-C8:0) [periplasm] -> AMP C10H12N5O7P [cytosol] + H+ [cytosol] + Octanoyl-CoA (n-C8:0CoA) [cytosol] + Diphosphate [cytosol]
   Genes: KPHM_02883

101. Fatty-acid-CoA thioesterase (octanoate)
   H2O + Octanoyl-CoA (n-C8:0CoA) -> CoA + H+ + Octanoate (n-C8:0)  (cytosol)
   Genes: KPHM_01485

102. Glucosamine-1-phosphate N-acetyltransferase, EC 2.3.1.157, 2.3.1.4
   Acetyl-CoA + D-Glucosamine 1-phosphate -> N-Acetyl-D-glucosamine 1-phosphate + CoA + H+  (cytosol)
   Genes: KPHM_03689

103. UDP-N-acetylglucosamine diphosphorylase, EC 2.7.7.23
   N-Acetyl-D-glucosamine 1-phosphate + H+ + UTP C9H11N2O15P3 -> Diphosphate + UDP-N-acetyl-D-glucosamine  (cytosol)
   Genes: KPHM_03689

104. UDP-N-acetylglucosamine:undecaprenylphosphate N-acetylglucosamine -1-phosphate transferase
   UDP-N-acetyl-D-glucosamine + Undecaprenyl phosphate -> UMP C9H11N2O9P + Undecaprenyl diphospho N-acetyl-glucosamine  (cytosol)
   Genes: KPHM_04185

105. UDP-N-acetyl-D-mannosaminuronic acid transferase, EC 2.4.1.180
   UDP-N-acetyl-D-mannosaminouronate + Undecaprenyl diphospho N-acetyl-glucosamine -> H+ + UDP C9H11N2O12P2 + Undecaprenyl-diphospho-N-acetylglucosamine-N-acetylmannosaminuronate  (cytosol)
   Genes: KPHM_04196

106. DTDP-N-4-acetamido-4,6-dideoxy-D-galactose transferase, EC 2.4.1.325
   DTDP-4-acetamido-4,6-dideoxy-D-galactose + Undecaprenyl-diphospho-N-acetylglucosamine-N-acetylmannosaminuronate -> DTDP C10H13N2O11P2 + H+ + Undecaprenyl-diphospho N-acetylglucosamine-N-acetylmannosaminuronate-N-acetamido-4,6-dideoxy-D-galactose  (cytosol)
   Genes: KPHM_04195

107. UDP-N-acetylglucosamine 2-epimerase, EC 5.1.3.14
   UDP-N-acetyl-D-glucosamine <-> UDP-N-acetyl-D-mannosamine  (cytosol)
   Genes: KPHM_04187

108. UDP-N-acetyl-D-mannosamine oxidoreductase, EC 1.1.1.336
   H2O + 2 NAD+ + UDP-N-acetyl-D-mannosamine -> 3 H+ + 2 NADH + UDP-N-acetyl-D-mannosaminouronate  (cytosol)
   Genes: KPHM_04188

109. UDP-N-acetylglucosamine 1-carboxyvinyltransferase, EC 2.5.1.7
   Phosphoenolpyruvate + UDP-N-acetyl-D-glucosamine -> Phosphate + UDP-N-acetyl-3-O-(1-carboxyvinyl)-D-glucosamine  (cytosol)
   Genes: KPHM_03405

110. UDP-N-acetylenolpyruvoylglucosamine reductase, EC 1.3.1.98
   H+ + NADPH + UDP-N-acetyl-3-O-(1-carboxyvinyl)-D-glucosamine -> NADP+ + UDP-N-acetylmuramate  (cytosol)
   Genes: KPHM_05468

111. UDP-N-acetylmuramoyl-L-alanine synthetase, EC 6.3.2.8
   L-Alanine + ATP C10H12N5O13P3 + UDP-N-acetylmuramate -> ADP C10H12N5O10P2 + H+ + Phosphate + UDP-N-acetylmuramoyl-L-alanine  (cytosol)
   Genes: KPHM_00479

112. UDP-N-acetylmuramoyl-L-alanyl-D-glutamate synthetase, EC 6.3.2.9
   ATP C10H12N5O13P3 + D-Glutamate + UDP-N-acetylmuramoyl-L-alanine -> ADP C10H12N5O10P2 + H+ + Phosphate + UDP-N-acetylmuramoyl-L-alanyl-D-glutamate  (cytosol)
   Genes: KPHM_00482

113. UDP-N-acetylmuramoyl-L-alanyl-D-glutamyl-meso-2,6-diaminopimelate synthetase, EC 6.3.2.13
   Meso-2,6-Diaminoheptanedioate + ATP C10H12N5O13P3 + UDP-N-acetylmuramoyl-L-alanyl-D-glutamate -> ADP C10H12N5O10P2 + H+ + Phosphate + UDP-N-acetylmuramoyl-L-alanyl-D-gamma-glutamyl-meso-2,6-diaminopimelate  (cytosol)
   Genes: KPHM_00485

114. Glucose-1-phosphate thymidylyltransferase, EC 2.7.7.24
   DTTP C10H13N2O14P3 + D-Glucose 1-phosphate + H+ -> DTDPglucose + Diphosphate  (cytosol)
   Genes: KPHM_04190 or KPHM_01044

115. DTDPglucose 4,6-dehydratase, EC 4.2.1.46
   DTDPglucose -> DTDP-4-dehydro-6-deoxy-D-glucose + H2O  (cytosol)
   Genes: KPHM_01045 or KPHM_04189

116. DTDP-4-amino-4,6-dideoxy-D-glucose transaminase, EC 2.6.1.59
   DTDP-4-dehydro-6-deoxy-D-glucose + L-Glutamate -> 2-Oxoglutarate + DTDP-4-amino-4,6-dideoxy-D-galactose  (cytosol)
   Genes: KPHM_04192

117. DTDP-4-amino-4,6-dideoxy-D-glucose acetyltransferase, EC 2.3.1.210
   Acetyl-CoA + DTDP-4-amino-4,6-dideoxy-D-galactose -> CoA + DTDP-4-acetamido-4,6-dideoxy-D-galactose + H+  (cytosol)
   Genes: KPHM_04191

118. DTDP-4-dehydrorhamnose 3,5-epimerase, EC 5.1.3.13
   DTDP-4-dehydro-6-deoxy-D-glucose -> DTDP-4-dehydro-6-deoxy-L-mannose  (cytosol)
   Genes: KPHM_01042

119. DTDP-4-dehydrorhamnose reductase, EC 1.1.1.133
   DTDP-4-dehydro-6-deoxy-L-mannose + H+ + NADPH -> DTDP-L-rhamnose + NADP+  (cytosol)
   Genes: KPHM_01043

120. UTP-glucose-1-phosphate uridylyltransferase (irreversible), EC 2.7.7.64, 2.7.7.9
   D-Glucose 1-phosphate + H+ + UTP C9H11N2O15P3 -> Diphosphate + UDPglucose  (cytosol)
   Genes: KPHM_02856

121. UDPglucose 6-dehydrogenase, EC 1.1.1.22
   H2O + 2 NAD+ + UDPglucose -> 3 H+ + 2 NADH + UDP-D-glucuronate  (cytosol)
   Genes: KPHM_01041

122. GDP-mannose phyrophosphatase, EC 3.6.1.-, 3.6.1.21
   GDP-D-mannose + H2O -> GMP C10H12N5O8P + 2 H+ + D-Mannose 1-phosphate  (cytosol)
   Genes: KPHM_01837

123. Glutamine-fructose-6-phosphate transaminase, EC 2.6.1.16
   D-Fructose 6-phosphate + L-Glutamine -> D-Glucosamine 6-phosphate + L-Glutamate  (cytosol)
   Genes: KPHM_03690

124. Phosphoglucosamine mutase, EC 5.4.2.10
   D-Glucosamine 1-phosphate <-> D-Glucosamine 6-phosphate  (cytosol)
   Genes: KPHM_03418

125. Glutamate racemase, EC 5.1.1.3
   D-Glutamate <-> L-Glutamate  (cytosol)
   Genes: KPHM_03759

126. Myo-inositol 1-phosphatase, EC 3.1.3.25
   H2O + 1D-myo-Inositol 1-phosphate -> Myo-Inositol + Phosphate  (cytosol)
   Genes: KPHM_01977

127. Undecaprenyl-diphosphatase
   H2O + Undecaprenyl diphosphate -> H+ + Phosphate + Undecaprenyl phosphate  (cytosol)
   Genes: KPHM_02114 or KPHM_02275 or KPHM_03038

128. Undecaprenyl-diphosphatase (periplasm)
   H2O + Undecaprenyl diphosphate -> H+ + Phosphate + Undecaprenyl phosphate  (periplasm)
   Genes: KPHM_02275 or KPHM_02114 or KPHM_03038

Subsystem: Cell Envelope Biosynthesis